Fructose and mannose metabolism in Lactiplantibacillus plantarum ZJ316
Subsystem of Lactobacillus plantarum ZJ316 (Tjmoutinho/Lactobacillus), a genome-scale metabolic model of Lactiplantibacillus plantarum ZJ316. It holds 7 reactions and 8 genes.
The model file names no subsystems; reactions are grouped by the subsystem or pathway that their identifiers have in BiGG, VMH, KEGG or MetaCyc, so a group may be only a fragment of its pathway.

- NAD + Sorbitol 6-phosphate <=> NADH + H+ + D-fructose-6-phosphate in the cytosol. D-sorbitol-6-phosphate:NAD 2-oxidoreductase (EC 1.1.1.140), encoded by 1284663_._3_._peg_._195 or 1284663_._3_._peg_._195.
- ATP + L-Fucose <=> ADP + H+ + L-Fucose 1-phosphate in the cytosol. ATP:6-deoxy-L-galactose 1-phosphotransferase (EC 2.7.1.52), encoded by 1284663_._3_._peg_._2071.
- ATP + D-Fructose <=> ADP + H+ + D-fructose-1-phosphate in the cytosol. ATP:D-fructose 1-phosphotransferase (EC 2.7.1.3), encoded by 1284663_._3_._peg_._937.
- ATP + D-fructose-1-phosphate <=> ADP + H+ + D-fructose-1,6-bisphosphate in the cytosol. ATP:D-fructose-1-phosphate 6-phosphotransferase (EC 2.7.1.56), encoded by 1284663_._3_._peg_._2071 or 1284663_._3_._peg_._111.
- D-fructose-1-phosphate <=> Glycerone-phosphate + D-Glyceraldehyde in the cytosol. D-Fructose 1-phosphate D-glyceraldehyde-3-phosphate-lyase (EC 4.1.2.13), encoded by 1284663_._3_._peg_._521.
- L-Rhamnulose 1-phosphate <=> Glycerone-phosphate + L-Lactaldehyde in the cytosol. L-Rhamnulose-1-phosphate lactaldehyde-lyase (EC 4.1.2.19), encoded by 1284663_._3_._peg_._164 or 1284663_._3_._peg_._2526.
- ATP + D-Glyceraldehyde <=> ADP + H+ + Glyceraldehyde3-phosphate in the cytosol. ATP:D-glyceraldehyde 3-phosphotransferase (EC 2.7.1.28), encoded by 1284663_._3_._peg_._3059.

Genes: 1284663_._3_._peg_._3059, 1284663_._3_._peg_._2071, 1284663_._3_._peg_._111, 1284663_._3_._peg_._195, 1284663_._3_._peg_._937, 1284663_._3_._peg_._521, 1284663_._3_._peg_._164, 1284663_._3_._peg_._2526